Vitamin E metabolism in Homo sapiens
Subsystem of Homo sapiens (draeger-lab/SBTabEditor), a genome-scale metabolic model of Homo sapiens. It holds 5 reactions.

- Alpha-tocopheryl hydroquinone + Ubiquinone-10 <=> Alpha-tocopheryl quinone + Ubiquinol-10 in the cytosol. RE2327, no gene assigned.
- Alpha-tocopheryl hydroquinone [cytosol] + Ubiquinone-10 [mitochondria] <=> Alpha-tocopheryl quinone [cytosol] + Ubiquinol-10 [mitochondria]. HMR 6500, no gene assigned.
- Gama-tocopheroxyl radical + Nitrite <=> 5-nitro-gama-tocopherol in the cytosol. RE2705, no gene assigned.
- Gama-tocopheroxyl radical + H+ <=> Gamma-Tocopherol in the cytosol. HMR 6456, no gene assigned.
- Peroxynitrite + Gamma-Tocopherol + H+ => 5-nitro-gama-tocopherol + H2O in the cytosol. RE2948, no gene assigned.